Histidine metabolism in Desulfurispirillum indicum S5
Subsystem of KBase model GCF_000177635.2, a genome-scale metabolic model of Desulfurispirillum indicum S5. It holds 10 reactions and 12 genes.
The model file names no subsystems; reactions are grouped by the subsystem or pathway that their identifiers have in BiGG, VMH, KEGG or MetaCyc, so a group may be only a fragment of its pathway.

- 2-Oxoglutarate + L-histidinol-phosphate <=> L-Glutamate + imidazole acetol-phosphate in the cytosol. 5-Amino-2-oxopentanoate:2-oxoglutarate aminotransferase (EC 2.6.1.9), encoded by SELIN_RS03695 and SELIN_RS08525. KEGG R03243.
- ATP + PRPP => PPi + H+ + Phosphoribosyl-ATP in the cytosol. 1-(5-phospho-D-ribosyl)-ATP:diphosphate phospho-alpha-D-ribosyl-transferase (EC 2.4.2.17), encoded by SELIN_RS01405 or SELIN_RS00905. KEGG R01071.
- H2O + Phosphoribosyl-ATP => PPi + 2 H+ + Phosphoribosyl-AMP in the cytosol. Phosphoribosyl-ATP pyrophosphohydrolase (EC 3.6.1.31), encoded by SELIN_RS07730. KEGG R04035.
- H2O + Phosphoribosyl-AMP <=> phosphoribosylformiminoaicar-phosphate in the cytosol. 1-(5-phospho-D-ribosyl)-AMP 1,6-hydrolase (EC 3.5.4.19), encoded by SELIN_RS07730. KEGG R04037.
- H+ + phosphoribosylformiminoaicar-phosphate <=> phosphoribulosylformimino-AICAR-phosphate in the cytosol. N-(5'-Phospho-D-ribosylformimino)-5-amino-1- (5''-phospho-D-ribosyl)-4-imidazolecarboxamide ketol-isomerase (EC 5.3.1.16), encoded by SELIN_RS09670. KEGG R04640.
- L-Glutamine + phosphoribulosylformimino-AICAR-phosphate => L-Glutamate + 2 H+ + D-erythro-imidazol-glycerol-phosphate + AICAR in the cytosol. Imidazole-glycerol-3-phosphate synthase (EC 2.4.2.-, 4.1.3.-, 4.3.2.10), encoded by SELIN_RS09675 and SELIN_RS10075. KEGG R04558.
- D-erythro-imidazol-glycerol-phosphate => H2O + imidazole acetol-phosphate in the cytosol. D-erythro-1-(Imidazol-4-yl)glycerol 3-phosphate hydro-lyase (EC 4.2.1.19), encoded by SELIN_RS09680. KEGG R03457.
- H2O + L-histidinol-phosphate => Phosphate + L-Histidinol in the cytosol. L-Histidinol-phosphate phosphohydrolase (EC 3.1.3.15), encoded by SELIN_RS00570 and SELIN_RS01295. KEGG R03013.
- NAD + L-Histidinol <=> NADH + H+ + L-Histidinal in the cytosol. L-Histidinol:NAD+ oxidoreductase (EC 1.1.1.23), encoded by SELIN_RS10170. KEGG R03012.
- H2O + NAD + L-Histidinal => NADH + 2 H+ + L-Histidine in the cytosol. L-Histidinal:NAD+ oxidoreductase (EC 1.1.1.23), encoded by SELIN_RS10170. KEGG R01163.

Genes: SELIN_RS03695, SELIN_RS08525, SELIN_RS01405, SELIN_RS00905, SELIN_RS00570, SELIN_RS01295, SELIN_RS10170, SELIN_RS07730, SELIN_RS09670, SELIN_RS09675, SELIN_RS10075, SELIN_RS09680